KBase model GCF_000023705.1: Nitrogen metabolism
Organism: Methylotenera mobilis JLW8
7 reactions and 9 genes.
The model file names no subsystems; reactions are grouped by the subsystem or pathway that their identifiers have in BiGG, VMH, KEGG or MetaCyc, so a group may be only a fragment of its pathway.

- NADH + H+ + 2 NO <=> H2O + NAD + Nitrous oxide in the cytosol. nitrous-oxide:NAD+ oxidoreductase (EC 1.7.1.14), encoded by MMOL_RS05330 or MMOL_RS05335.
- H2O + NO + Oxidized azurin <=> 2 H+ + Nitrite + Reduced azurin in the cytosol. nitric-oxide:oxidized azurin oxidoreductase (EC 1.7.2.1), encoded by MMOL_RS05385.
- 3 NADH + 5 H+ + Nitrite => 2 H2O + 3 NAD + NH3 in the cytosol. ammonium-hydroxide:NADP+ oxidoreductase (EC 1.6.6.-, 1.7.1.15, 1.7.1.4), encoded by MMOL_RS08375 and MMOL_RS08360 and MMOL_RS08355.
- 3 NADPH + 5 H+ + Nitrite => 2 H2O + 3 NADP + NH3 in the cytosol. Nitrite reductase (NAD(P)H) (EC 1.7.1.4), encoded by MMOL_RS08375 or MMOL_RS08360.
- H+ + H2CO3 <=> H2O + CO2 in the cytosol. carbonate hydro-lyase (carbon-dioxide-forming) (EC 4.2.1.1), encoded by MMOL_RS08510 and MMOL_RS06950.
- NADH + 2 O2 + 2 NO <=> NAD + H+ + 2 Nitrate in the cytosol. nitric oxide, NAD(P)H2:oxygen oxidoreductase (EC 1.14.12.17), encoded by MMOL_RS05395.
- NADPH + 2 O2 + 2 NO <=> NADP + H+ + 2 Nitrate in the cytosol. nitric oxide, NADPH2:oxygen oxidoreductase (EC 1.14.12.17), encoded by MMOL_RS05395.